Lipopolysaccharide biosynthesis in Salmonella enterica subsp enterica serovar Heidelberg str SL476
Subsystem of AGORA2 Salmonella enterica subsp enterica serovar Heidelberg str SL476, a genome-scale metabolic model of Salmonella enterica subsp enterica serovar Heidelberg str SL476, version 2.01. It holds 30 reactions and 31 genes.

- D-Arabinose 5-phosphate + H2O + Phosphoenolpyruvate <=> 3-Deoxy-D-manno-octulosonate 8-phosphate + phosphate in the cytosol. 3-deoxy-D-manno-octulosonic-acid 8-phosphate synthease, reversible (EC 2.5.1.55), encoded by SEHA_RS09980. MetaNetX MNXR3176.
- H2O + 3-Deoxy-D-manno-octulosonate 8-phosphate => 3-Deoxy-D-manno-2-octulosonate + phosphate in the cytosol. 3-deoxy-manno-octulosonate-8-phosphatase (EC 3.1.3.45), encoded by SEHA_RS17600. MetaNetX MNXR3175.
- CTP + 3-Deoxy-D-manno-2-octulosonate => CMP-3-deoxy-D-manno-octulosonate + Diphosphate in the cytosol. 3-deoxy-manno-octulosonate cytidylyltransferase (EC 2.7.7.38), encoded by (WP_000011576.1 or SEHA_RS05710) or (WP_000922422.1 or SEHA_RS01745). MetaNetX MNXR69298.
- CMP-3-deoxy-D-manno-octulosonate + KDO-lipid IV(A) <=> CMP + H+ + KDO(2)-lipid IV(A) in the cytosol. 3-deoxy-D-manno-octulosonic acid transferase (EC 2.4.99.13), no gene assigned. MetaNetX MNXR3620.
- Dodecanoyl-ACP (n-C12:0ACP) + KDO(2)-lipid IV(A) => acyl carrier protein + KDO(2)-lipid IV(A) with laurate in the cytosol. Endotoxin Synthesis (lauroyl transferase) (EC 2.3.1.-), encoded by SEHA_RS06610 or SEHA_RS13220 or WP_000163973.1 or SEHA_RS10585. MetaNetX MNXR37169.
- KDO(2)-lipid IV(A) with laurate + Myristoyl-ACP (n-C14:0ACP) => acyl carrier protein + KDO(2)-lipid (A) in the cytosol. Endotoxin Synthesis (myristoyl transferase) (EC 2.3.1.-), encoded by WP_000448401.1. MetaNetX MNXR26675.
- ADP-L-glycero-D-manno-heptose + KDO(2)-lipid (A) => ADP + H+ + heptosyl-kdo2-lipidA in the cytosol. heptosyltransferase I (LPS core synthesis) (EC 2.4.1.-), encoded by SEHA_RS19580. MetaNetX MNXR2941.
- ADP-L-glycero-D-manno-heptose + heptosyl-kdo2-lipidA => ADP + H+ + heptosyl-heptosyl-kdo2-lipidA in the cytosol. heptosyltransferase II (LPS core synthesis) (EC 2.4.1.-), encoded by SEHA_RS19575. MetaNetX MNXR2942.
- ATP + heptosyl-heptosyl-kdo2-lipidA => ADP + H+ + phospho-heptosyl-heptosyl-kdo2-lipidA in the cytosol. LPS heptose kinase I (LPS core synthesis) (EC 2.7.1.166), encoded by SEHA_RS19625. MetaNetX MNXR69227.
- ADP-L-glycero-D-manno-heptose + phospho-heptosyl-heptosyl-kdo2-lipidA => ADP + H+ + heptosyl-phospho-heptosyl-heptosyl-kdo2-lipidA in the cytosol. heptosyltransferase III (LPS core synthesis) (EC 2.4.1.-), encoded by SEHA_RS19635. MetaNetX MNXR83108.
- ATP + heptosyl-phospho-heptosyl-heptosyl-kdo2-lipidA => ADP + H+ + phospho-heptosyl-phospho-heptosyl-heptosyl-kdo2-lipidA in the cytosol. LPS heptose kinase II (LPS core synthesis) (EC 2.7.1.167), encoded by SEHA_RS19600. MetaNetX MNXR69228.
- CMP-3-deoxy-D-manno-octulosonate + phospho-heptosyl-phospho-heptosyl-heptosyl-kdo2-lipidA => CMP + H+ + kdo-phospho-heptosyl-phospho-heptosyl-heptosyl-kdo2-lipidA in the cytosol. 3-deoxy-D-manno-octulosonic acid transferase III (LPS core biosynthesis) (EC 2.4.99.12), encoded by SEHA_RS19595. MetaNetX MNXR69478.
- dTDP-L-rhamnose + kdo-phospho-heptosyl-phospho-heptosyl-heptosyl-kdo2-lipidA => dTDP + H+ + inner core oligosaccharide lipid A (E coli) in the cytosol. rhamnosyltransferase I (LPS core biosynthesis) (EC 2.4.1.-), no gene assigned. MetaNetX MNXR94267.
- inner core oligosaccharide lipid A (E coli) + UDPglucose => glucosyl-inner core oligosaccharide lipid A + H+ + UDP in the cytosol. glucosyltransferase I (LPS core synthesis) (EC 2.4.1.-), encoded by SEHA_RS19630. MetaNetX MNXR94192.
- glucosyl-inner core oligosaccharide lipid A + UDPglucose => galactosyl-glucosyl-inner core oligosaccharide lipid A + H+ + UDP in the cytosol. galactosyltransferase I (LPS core synthesis) (EC 2.4.1.-), encoded by SEHA_RS19615. MetaNetX MNXR69104.
- galactosyl-glucosyl-inner core oligosaccharide lipid A + UDPglucose => glucosyl-galactosyl-glucosyl-inner core oligosaccharide lipid A + H+ + UDP in the cytosol. glucosyltransferase II (LPS core synthesis) (EC 2.4.1.-), no gene assigned. MetaNetX MNXR69158.
- glucosyl-galactosyl-glucosyl-inner core oligosaccharide lipid A + UDPglucose => glucosyl-glucosyl-galactosyl-glucosyl-inner core oligosaccharide lipid A + H+ + UDP in the cytosol. glucosyltransferase III (LPS core synthesis) (EC 2.4.1.-), no gene assigned. MetaNetX MNXR69159.
- ADP-L-glycero-D-manno-heptose + glucosyl-glucosyl-galactosyl-glucosyl-inner core oligosaccharide lipid A => ADP + core oligosaccharide lipid A + H+ in the cytosol. heptosyltransferase IV (LPS core synthesis) (EC 2.4.1.56), encoded by SEHA_RS19590. MetaNetX MNXR83109.
- CMP-3-deoxy-D-manno-octulosonate + 2,3,23-Tetrakis(beta-hydroxymyristoyl)-D-glucosaminyl-1,6-beta-D-glucosamine 1,4-bisphosphate => CMP + H+ + KDO-lipid IV(A) in the cytosol. 3-deoxy-D-manno-octulosonic acid transferase (EC 2.4.99.12), no gene assigned. MetaNetX MNXR3619.
- Sedoheptulose 7-phosphate <=> D-Glycero-D-manno-heptose 7-phosphate in the cytosol. sedoheptulose 7-phosphate isomerase (reversible) (EC 5.3.1.-), no gene assigned. MetaNetX MNXR19002.
- ATP + D-Glycero-D-manno-heptose 7-phosphate => ADP + D-Glycero-D-manno-heptose 1,7-bisphosphate + H+ in the cytosol. D-glycero-D-manno-heptose 7-phosphate kinase (EC 2.7.1.167, 2.7.7.70), no gene assigned. MetaNetX MNXR58824.
- D-Glycero-D-manno-heptose 1,7-bisphosphate + H2O => D-Glycero-D-manno-heptose 1-phosphate + phosphate in the cytosol. D-glycero-D-manno-heptose 1,7-bisphosphate phosphatase (EC 3.1.3.82, 3.1.3.83), encoded by SEHA_RS01875. MetaNetX MNXR2786.
- ATP + D-Glycero-D-manno-heptose 1-phosphate + H+ => ADP-D-glycero-D-manno-heptose + Diphosphate in the cytosol. D-glycero-D-manno-hepose 1-phosphate adenyltransferase (EC 2.7.1.167, 2.7.7.70), no gene assigned. MetaNetX MNXR74523.
- ADP-D-glycero-D-manno-heptose => ADP-L-glycero-D-manno-heptose in the cytosol. ADP-D-glycero-D-manno-heptose epimerase (EC 5.1.3.20), encoded by SEHA_RS19570. MetaNetX MNXR74422.
- dTDP-4-dehydro-6-deoxy-L-mannose(2-) + H+ + NADPH <=> dTDP-L-rhamnose + NADP+ in the cytosol. dTDP-4-dehydrorhamnose reductase, reversible (EC 1.1.1.133), encoded by SEHA_RS11630 or SEHA_RS11630. MetaNetX MNXR69950.
- H2O + UDP-3-O-(3-hydroxytetradecanoyl)-N-acetylglucosamine => Acetate + UDP-3-O-(3-hydroxytetradecanoyl)-D-glucosamine in the cytosol. UDP-3-O-acetylglucosamine deacetylase (EC 3.5.1.108), encoded by SEHA_RS01230 or WP_000595487.1. MetaNetX MNXR56025.
- (R)-3-Hydroxytetradecanoyl-[acyl-carrier protein] + UDP-3-O-(3-hydroxytetradecanoyl)-D-glucosamine => acyl carrier protein + H+ + UDP-2,3-bis(3-hydroxytetradecanoyl)glucosamine in the cytosol. UDP-3-O-(3-hydroxymyristoyl)glucosamine acyltransferase (EC 2.3.1.191), encoded by SEHA_RS01765. MetaNetX MNXR38093.
- 2,3-Bis(3-hydroxytetradecanoyl)-beta-D-glucosaminyl 1-phosphate + UDP-2,3-bis(3-hydroxytetradecanoyl)glucosamine => H+ + Lipid A Disaccharide + UDP in the cytosol. Lipid A disaccaride synthase (EC 2.4.1.182), encoded by WP_000741216.1 or SEHA_RS01780. MetaNetX MNXR55674.
- ATP + Lipid A Disaccharide => ADP + H+ + 2,3,23-Tetrakis(beta-hydroxymyristoyl)-D-glucosaminyl-1,6-beta-D-glucosamine 1,4-bisphosphate in the cytosol. Tetraacyldisaccharide 4kinase (EC 2.7.1.130), encoded by WP_000561682.1 or SEHA_RS05695. MetaNetX MNXR5010.
- H2O + UDP-2,3-bis(3-hydroxytetradecanoyl)glucosamine => 2 H+ + 2,3-Bis(3-hydroxytetradecanoyl)-beta-D-glucosaminyl 1-phosphate + UMP in the cytosol. UDP-sugar hydrolase (EC 3.6.1.45), encoded by SEHA_RS03610. MetaNetX MNXR5314.